One subsystem of bin13.mdl (vicru93/Community-scale-metabolic-modelling-in-AD), a genome-scale metabolic model of an organism or community that the file does not name: 3 reactions.
The model file names no subsystems; reactions are grouped by the subsystem or pathway that their identifiers have in BiGG, VMH, KEGG or MetaCyc, so a group may be only a fragment of its pathway.

reaction | equation | compartment | EC | gene rule | PMID
1,4-dihydroxy-2-naphthoate octaprenyltransferase | 1-4-Dihydroxy-2-naphthoate + Farnesylfarnesylgeraniol → 2-Demethylmenaquinol 8 + CO2 + PPi | cytosol | 2.5.1.74 | - | -
5-demethylubiquinone-8 methyltransferase | 2-Octaprenyl-3-methyl-5-hydroxy-6-methoxy-1,4-benzoquinol + S-Adenosyl-L-methionine → Ubiquinol-8 + S-Adenosyl-homocysteine + H+ | cytosol | 2.1.1.64 | - | -
2-Octaprenyl-6-methoxy-benzoquinol methylase | S-Adenosyl-L-methionine + 2-Octaprenyl-6-methoxy-1,4-benzoquinol → S-Adenosyl-homocysteine + H+ + 2-Octaprenyl3-methyl-6-methoxy- 1,4-benzoquinol | cytosol | 2.1.1.201 | - | -

Subsystem: superpathway of chorismate metabolism